A KEGG organism pathway
Organism: Thermofilum pendens (Prokaryotes > Archaea > Thermoproteota > Thermofilum)
Genes are placed on KEGG's reference pathway by orthology. The organism may not use every step.

Reaction sequence 1:
1) GTP => (8S)-3',8-Cyclo-7,8-dihydroguanosine 5'-triphosphate. GTP + S-Adenosyl-L-methionine + Reduced acceptor <=> (8S)-3',8-Cyclo-7,8-dihydroguanosine 5'-triphosphate + 5'-Deoxyadenosine + L-Methionine + Acceptor (R09394, EC 4.1.99.22). Catalysed by GTP 3',8-cyclase: Tpen_0597.
2) (8S)-3',8-Cyclo-7,8-dihydroguanosine 5'-triphosphate => Precursor Z. (8S)-3',8-Cyclo-7,8-dihydroguanosine 5'-triphosphate + H2O <=> Precursor Z + Diphosphate (R11372, EC 4.6.1.17). Catalysed by cyclic pyranopterin monophosphate synthase: Tpen_0313.
3) Precursor Z => Molybdopterin. Precursor Z + 2 Thiocarboxy-[sulfur-carrier protein] <=> Molybdopterin + 2 Sulfur-carrier protein (R09395, EC 2.8.1.12). Catalysed by molybdopterin synthase catalytic subunit: Tpen_0314.
4) Molybdopterin => Adenylated molybdopterin. ATP + Molybdopterin <=> Diphosphate + Adenylated molybdopterin (R09726, EC 2.7.7.75). Catalysed by molybdopterin adenylyltransferase: Tpen_0312.
5) Adenylated molybdopterin => Molybdoenzyme molybdenum cofactor. Adenylated molybdopterin + Molybdate <=> Molybdoenzyme molybdenum cofactor + AMP + H2O (R09735, EC 2.10.1.1). Catalysed by molybdopterin molybdotransferase: Tpen_1053, Tpen_1054.

Reaction sequence 2 (genes listed for only part of it):
1) L-Glutamine => Carbamoyl phosphate. Reaction R00575. No gene is listed for this step.
2) Carbamoyl phosphate => N-Carbamoyl-L-aspartate. Carbamoyl phosphate + L-Aspartate <=> Orthophosphate + N-Carbamoyl-L-aspartate (R01397, EC 2.1.3.2). Catalysed by aspartate carbamoyltransferase catalytic subunit: Tpen_1157; aspartate carbamoyltransferase regulatory subunit: Tpen_1158.
3) N-Carbamoyl-L-aspartate => (S)-Dihydroorotate. (S)-Dihydroorotate + H2O <=> N-Carbamoyl-L-aspartate (R01993, EC 3.5.2.3). Catalysed by dihydroorotase: Tpen_1159.
4) (S)-Dihydroorotate => Orotate. (S)-Dihydroorotate + NAD+ <=> Orotate + H+ + NADH (R01869, EC 1.3.1.14). Catalysed by dihydroorotate dehydrogenase electron transfer subunit: Tpen_1160; dihydroorotate dehydrogenase (NAD+) catalytic subunit: Tpen_1161.
5) Orotate + 5-Phospho-alpha-D-ribose 1-diphosphate => Orotidine 5'-phosphate. Orotidine 5'-phosphate + Diphosphate <=> Orotate + 5-Phospho-alpha-D-ribose 1-diphosphate (R01870, EC 2.4.2.10). Catalysed by orotate phosphoribosyltransferase: Tpen_1148.
6) Orotidine 5'-phosphate => UMP. Orotidine 5'-phosphate <=> UMP + CO2 (R00965, EC 4.1.1.23). Catalysed by orotidine-5'-phosphate decarboxylase: Tpen_1147.

Reaction sequence 3 (genes listed for only part of it):
1) UMP <=> UDP. ATP + UMP <=> ADP + UDP (R00158, EC 2.7.4.22). Catalysed by uridylate kinase: Tpen_0518.
2) UDP <=> UTP. Reaction R00156. No gene is listed for this step.
3) UTP => CTP. ATP + UTP + Ammonia <=> ADP + Orthophosphate + CTP (R00571, EC 6.3.4.2). Catalysed by CTP synthase: Tpen_1163. Alternatively: ATP + UTP + L-Glutamine + H2O <=> ADP + Orthophosphate + CTP + L-Glutamate (R00573, EC 6.3.4.2). Catalysed by CTP synthase: Tpen_1163.
4) CTP <=> CDP. Reaction R00570. No gene is listed for this step.

Further reactions:
- (1R,6R)-6-Hydroxy-2-succinylcyclohexa-2,4-diene-1-carboxylate => 2-Succinylbenzoate. 2-Succinylbenzoate + H2O <=> (1R,6R)-6-Hydroxy-2-succinylcyclohexa-2,4-diene-1-carboxylate (R04031, EC 4.2.1.113). Catalysed by o-succinylbenzoate synthase: Tpen_0263.
- L-Glutamate => L-Glutamyl-tRNA(Glu). tRNA(Glu) + L-Glutamate + ATP <=> L-Glutamyl-tRNA(Glu) + Diphosphate + AMP (R05578, EC 6.1.1.17). Catalysed by glutamyl-tRNA synthetase: Tpen_0816.
- 3-Ketoglutaryl-[acp] methyl ester => 3-Hydroxyglutaryl-[acp] methyl ester. 3-Ketoglutaryl-[acp] methyl ester + NADPH + H+ <=> 3-Hydroxyglutaryl-[acp] methyl ester + NADP+ (R10116, EC 1.1.1.100). Catalysed by 3-oxoacyl-[acyl-carrier protein] reductase: Tpen_1821.
- 3-Ketopimeloyl-[acp] methyl ester => 3-Hydroxypimeloyl-[acp] methyl ester. 3-Ketopimeloyl-[acp] methyl ester + NADPH + H+ <=> 3-Hydroxypimeloyl-[acp] methyl ester + NADP+ (R10120, EC 1.1.1.100). Catalysed by 3-oxoacyl-[acyl-carrier protein] reductase: Tpen_1821.
- Adenylyl-[sulfur-carrier protein] => Thiocarboxy-[sulfur-carrier protein]. [Enzyme]-S-sulfanylcysteine + Adenylyl-[sulfur-carrier protein] + Reduced acceptor <=> AMP + Thiocarboxy-[sulfur-carrier protein] + [Enzyme]-cysteine + Acceptor (R07461, EC 2.8.1.4). Catalysed by tRNA uracil 4-sulfurtransferase: Tpen_0320.
- 4-Amino-5-hydroxymethyl-2-methylpyrimidine diphosphate + 2-(2-Carboxy-4-methylthiazol-5-yl)ethyl phosphate => Thiamin monophosphate. 4-Amino-5-hydroxymethyl-2-methylpyrimidine diphosphate + 2-(2-Carboxy-4-methylthiazol-5-yl)ethyl phosphate <=> Thiamin monophosphate + Diphosphate + CO2 (R10712, EC 2.5.1.3). Catalysed by thiamine-phosphate diphosphorylase: Tpen_1312.
- Thiamin monophosphate => Thiamin diphosphate. ATP + Thiamin monophosphate <=> ADP + Thiamin diphosphate (R00617, EC 2.7.4.16). Catalysed by thiamine-monophosphate kinase: Tpen_0476.
- 1,4-Dihydroxy-2-naphthoate + all-trans-Polyprenyl diphosphate => Demethylmenaquinol. all-trans-Polyprenyl diphosphate + 1,4-Dihydroxy-2-naphthoate <=> Demethylmenaquinol + Diphosphate + CO2 (R10757, EC 2.5.1.74). Catalysed by 1,4-dihydroxy-2-naphthoate polyprenyltransferase: Tpen_1042, Tpen_1179.
- Demethylmenaquinol => Menaquinol. Demethylmenaquinol + S-Adenosyl-L-methionine <=> Menaquinol + S-Adenosyl-L-homocysteine (R09736, EC 2.1.1.163). Catalysed by demethylmenaquinone methyltransferase / 2-methoxy-6-polyprenyl-1,4-benzoquinol methylase: Tpen_0116.
- 4-Hydroxy-3-polyprenylbenzoate => 2-Polyprenylphenol. 2-Polyprenylphenol + CO2 <=> 4-Hydroxy-3-polyprenylbenzoate (R04985, EC 4.1.1.98). Catalysed by 4-hydroxy-3-polyprenylbenzoate decarboxylase: Tpen_0091.
- 2-Methoxy-6-all-trans-polyprenyl-1,4-benzoquinol => 5-Methoxy-2-methyl-3-(all-trans-polyprenyl)benzene-1,4-diol. S-Adenosyl-L-methionine + 2-Methoxy-6-all-trans-polyprenyl-1,4-benzoquinol <=> S-Adenosyl-L-homocysteine + 5-Methoxy-2-methyl-3-(all-trans-polyprenyl)benzene-1,4-diol (R09737, EC 2.1.1.201). Catalysed by demethylmenaquinone methyltransferase / 2-methoxy-6-polyprenyl-1,4-benzoquinol methylase: Tpen_0116.
- Quinolinate => Nicotinate D-ribonucleotide. Nicotinate D-ribonucleotide + Diphosphate + CO2 <=> Quinolinate + 5-Phospho-alpha-D-ribose 1-diphosphate (R03348, EC 2.4.2.19). Catalysed by nicotinate-nucleotide pyrophosphorylase (carboxylating): Tpen_1314.
- Deamino-NAD+ => NAD+. ATP + Deamino-NAD+ + Ammonia <=> AMP + Diphosphate + NAD+ (R00189, EC 6.3.1.5). Catalysed by NAD+ synthase: Tpen_1044, Tpen_1444.
- D-Mannose 1-phosphate => GDP-mannose. GTP + D-Mannose 1-phosphate <=> Diphosphate + GDP-mannose (R00885, EC 2.7.7.13). Catalysed by mannose-1-phosphate guanylyltransferase: Tpen_0113, Tpen_0827, Tpen_1726.
- D-Glucose 1-phosphate => UDP-glucose. UTP + D-Glucose 1-phosphate <=> Diphosphate + UDP-glucose (R00289, EC 2.7.7.9). Catalysed by UTP--glucose-1-phosphate uridylyltransferase: Tpen_1720, Tpen_1829.
- UDP-glucose => UDP-glucuronate. UDP-glucose + H2O + 2 NAD+ <=> UDP-glucuronate + 2 NADH + 2 H+ (R00286, EC 1.1.1.22). Catalysed by UDPglucose 6-dehydrogenase: Tpen_1719.
- (R)-Pantoate => (R)-4-Phosphopantoate. ATP + (R)-Pantoate <=> ADP + (R)-4-Phosphopantoate (R09378, EC 2.7.1.169). Catalysed by pantoate kinase: Tpen_1051.
- Pantetheine 4'-phosphate => Dephospho-CoA. ATP + Pantetheine 4'-phosphate <=> Diphosphate + Dephospho-CoA (R03035, EC 2.7.7.3). Catalysed by pantetheine-phosphate adenylyltransferase: Tpen_0410.
- AMP => ADP. ATP + AMP <=> 2 ADP (R00127, EC 2.7.4.3). Catalysed by adenylate kinase: Tpen_0010, Tpen_0167, Tpen_0438; adenylate kinase: Tpen_0444.
- Heme => Heme O. Heme + H2O + trans,trans-Farnesyl diphosphate <=> Heme O + Diphosphate (R07411, EC 2.5.1.141). Catalysed by heme o synthase: Tpen_1040.
- 4-Methyl-5-(2-phosphooxyethyl)thiazole + 4-Amino-5-hydroxymethyl-2-methylpyrimidine diphosphate => Thiamin monophosphate. 4-Amino-5-hydroxymethyl-2-methylpyrimidine diphosphate + 4-Methyl-5-(2-phosphooxyethyl)thiazole <=> Diphosphate + Thiamin monophosphate (R03223, EC 2.5.1.3). Catalysed by thiamine-phosphate diphosphorylase: Tpen_1312.
- NAD+ => NADP+. ATP + NAD+ <=> ADP + NADP+ (R00104, EC 2.7.1.23). Catalysed by NAD+ kinase: Tpen_0523.
- 6-Hydroxymethyl-7,8-dihydropterin diphosphate => N-[(7,8-Dihydropterin-6-yl)methyl]-4-(beta-D-ribofuranosyl)aniline 5'-phosphate. 6-Hydroxymethyl-7,8-dihydropterin diphosphate + 4-(beta-D-Ribofuranosyl)aniline 5'-phosphate <=> N-[(7,8-Dihydropterin-6-yl)methyl]-4-(beta-D-ribofuranosyl)aniline 5'-phosphate + Diphosphate (R10339, EC 2.5.1.105). Catalysed by 7,8-dihydropterin-6-yl-methyl-4-(beta-D-ribofuranosyl)aminobenzene 5'-phosphate synthase: Tpen_0865, Tpen_1271, Tpen_1391.
- L-Methionine => S-Adenosyl-L-methionine. Orthophosphate + Diphosphate + S-Adenosyl-L-methionine <=> ATP + L-Methionine + H2O (R00177, EC 2.5.1.6). Catalysed by S-adenosylmethionine synthetase: Tpen_0737.
- Nicotinate => Nicotinate D-ribonucleotide. Nicotinate D-ribonucleotide + Diphosphate + ADP + Orthophosphate <=> Nicotinate + 5-Phospho-alpha-D-ribose 1-diphosphate + ATP + H2O + H+ (R01724, EC 6.3.4.21). Catalysed by nicotinate phosphoribosyltransferase: Tpen_0859.

Name of this pathway: Biosynthesis of cofactors - Thermofilum pendens
KEGG pathway tpe01240
Class: Pathway map

Modules complete in this genome:
- Molybdenum cofactor biosynthesis, GTP => molybdenum cofactor (M00880)
